KBase model GCF_000020645.1: Valine, leucine and isoleucine biosynthesis
Organism: Pelodictyon phaeoclathratiforme BU-1
8 reactions and 8 genes.
The model file names no subsystems; reactions are grouped by the subsystem or pathway that their identifiers have in BiGG, VMH, KEGG or MetaCyc, so a group may be only a fragment of its pathway.

reaction | equation | compartment | EC | gene rule | PMID
rxn00902_c0: acetyl-CoA:3-methyl-2-oxobutanoate C-acetyltransferase (thioester-hydrolysing, carboxymethyl-forming) | H2O + Acetyl-CoA + 3-Methyl-2-oxobutanoate => CoA + H+ + 2-Isopropylmalate | cytosol | 2.3.3.13, 4.1.3.12 | PPHA_RS10775 and PPHA_RS01045 and PPHA_RS10790 | -
rxn02789_c0: 2-Isopropylmalate hydro-lyase | 2-Isopropylmalate <=> H2O + 2-Isopropylmaleate | cytosol | 4.2.1.33 | PPHA_RS10785 or PPHA_RS10780 or (PPHA_RS10780 and PPHA_RS10785) | -
rxn02811_c0: 3-Isopropylmalate hydro-lyase | 3-Isopropylmalate <=> H2O + 2-Isopropylmaleate | cytosol | 4.2.1.33 | PPHA_RS10785 or PPHA_RS10780 or (PPHA_RS10780 and PPHA_RS10785) | -
rxn03436_c0: (S)-2-Aceto-2-hydroxybutanoate:NADP+ oxidoreductase (isomerizing) | 2-Aceto-2-hydroxybutanoate <=> (R)-3-Hydroxy-3-methyl-2-oxopentanoate | cytosol | 1.1.1.86, 5.4.99.3 | PPHA_RS10765 | -
rxn03435_c0: (R)-2,3-Dihydroxy-3-methylpentanoate:NADP+ oxidoreductase (isomerizing) | NADP + 2,3-Dihydroxy-3-methylvalerate <=> NADPH + H+ + (R)-3-Hydroxy-3-methyl-2-oxopentanoate | cytosol | 1.1.1.86 | PPHA_RS10765 | -
rxn03062_c0: 3-Isopropylmalate:NAD+ oxidoreductase | NAD + 3-Isopropylmalate <=> NADH + H+ + 2-isopropyl-3-oxosuccinate | cytosol | 1.1.1.85 | PPHA_RS10770 | -
rxn03437_c0: (R)-2,3-Dihydroxy-3-methylpentanoate hydro-lyase | 2,3-Dihydroxy-3-methylvalerate => H2O + 3MOP | cytosol | 4.2.1.9 | PPHA_RS10745 | -
rxn03068_c0: (R)-2,3-Dihydroxy-3-methylbutanoate:NADP+ oxidoreductase (isomerizing) | NADP + 2,3-Dihydroxy-isovalerate <=> NADPH + H+ + 2-Oxo-3-hydroxyisovalerate | cytosol | 1.1.1.86 | PPHA_RS10765 | -